One subsystem of 37915.26 (emmamglass/ProbioticsAndWomensHealth), a genome-scale metabolic model of Dietzia maris: 5 reactions and 12 genes.
The model file names no subsystems; reactions are grouped by the subsystem or pathway that their identifiers have in BiGG, VMH, KEGG or MetaCyc, so a group may be only a fragment of its pathway.
Gene identifiers with a prefix, such as msal:DSM43276_04508, appear to be sequence matches in KEGG and can belong to other species.

reaction | equation | compartment | EC | gene rule | PMID
Alcohol:Nad+ Oxidoreductase | (2-Naphthyl)methanol + NAD <-> 2-Naphthaldehyde + NADH + H+ | cytosol | 1.1.1.1 | msal:DSM43276_04508 or toy:FO059_07865 or dpc:A6048_13960 or bpe:BP0777 or nog:GKE62_13780 or msm:MSMEG_6616 or rpb:RPB_1148 or dpc:A6048_01145 or esi:Exig_1536 or rav:AAT18_14195 or mthn:4412656_03991 | -
1-Hydroxymethylnaphthalene:Nad+ Oxidoreductase | 1-Naphthalenemethanol + NAD <-> 1-Naphthaldehyde + NADH + H+ | cytosol | 1.1.1.1 | msal:DSM43276_04508 or toy:FO059_07865 or dpc:A6048_13960 or bpe:BP0777 or nog:GKE62_13780 or msm:MSMEG_6616 or rpb:RPB_1148 or dpc:A6048_01145 or esi:Exig_1536 or rav:AAT18_14195 or mthn:4412656_03991 | -
Salicylate,Nadh:Oxygen Oxidoreductase (1-Hydroxylating,Decarboxylating) | m-Cresotic acid + NADH + O2 + 2 H+ -> 4-Methylcatechol + H2O + NAD + CO2 | cytosol | 1.14.13.1 | sil:SPO3153 | -
Salicylate,Nadh:Oxygen Oxidoreductase (1-Hydroxylating,Decarboxylating) | 3-Methylsalicylate + NADH + O2 + 2 H+ -> 3-Methylcatechol + H2O + NAD + CO2 | cytosol | 1.14.13.1 | sil:SPO3153 | -
Salicylate,Nadh:Oxygen Oxidoreductase (1-Hydroxylating,Decarboxylating) | 4-Hydroxymethylsalicylate + NADH + O2 + 2 H+ -> 4-Hydroxymethylcatechol + H2O + NAD + CO2 | cytosol | 1.14.13.1 | sil:SPO3153 | -

Subsystem: Naphthalene degradation